# Cardiolipin Biosynthesis CL(i-12:0/i-21:0/i-13:0/a-17:0)[rac] (SMP0484509)

Organism: Homo sapiens
Category: Metabolite Pathway / Metabolic

## Summary
Cardiolipin (CL) is an important component of the inner mitochondrial membrane where it constitutes about 20% of the total lipid composition. It is essential for the optimal function of numerous enzymes that are involved in mitochondrial energy metabolism (Wikipedia). Cardiolipin biosynthesis occurs mainly in the mitochondria, but there also exists an alternative synthesis route for CDP-diacylglycerol that takes place in the endoplasmic reticulum. This second route may supplement this pathway. All membrane-localized enzymes are coloured dark green in the image. First, dihydroxyacetone phosphate (or glycerone phosphate) from glycolysis is used by the cytosolic enzyme glycerol-3-phosphate dehydrogenase [NAD(+)] to synthesize sn-glycerol 3-phosphate. Second, the mitochondrial outer membrane enzyme glycerol-3-phosphate acyltransferase esterifies an acyl-group to the sn-1 position of sn-glycerol 3-phosphate to form 1-acyl-sn-glycerol 3-phosphate (lysophosphatidic acid or LPA). Third, the enzyme 1-acyl-sn-glycerol-3-phosphate acyltransferase converts LPA into phosphatidic acid (PA or 1,2-diacyl-sn-glycerol 3-phosphate) by esterifying an acyl-group to the sn-2 position of the glycerol backbone. PA is then transferred to the inner mitochondrial membrane to continue cardiolipin synthesis. Fourth, magnesium-dependent phosphatidate cytidylyltransferase catalyzes the conversion of PA into CDP-diacylglycerol. Fifth, CDP-diacylglycerol--glycerol-3-phosphate 3-phosphatidyltransferase synthesizes phosphatidylglycerophosphate (PGP). Sixth, phosphatidylglycerophosphatase and protein-tyrosine phosphatase dephosphorylates PGP to form phosphatidylglycerol (PG). Last, cardiolipin synthase catalyzes the synthesis of cardiolipin by transferring a phosphatidyl group from a second CDP-diacylglycerol to PG. It requires a divalent metal cation cofactor.

## Proteins
Glycerol-3-phosphate dehydrogenase [NAD(+)], cytoplasmic (GPD1, P21695); 1-Acyl-sn-glycerol-3-phosphate acyltransferase epsilon (AGPAT5, Q9NUQ2); Phosphatidate cytidylyltransferase 2 (CDS2, O95674); CDP-diacylglycerol--glycerol-3-phosphate 3-phosphatidyltransferase, mitochondrial (PGS1, Q32NB8); Phosphatidylglycerophosphatase and protein-tyrosine phosphatase 1 (PTPMT1, Q8WUK0); Cardiolipin synthase (CRLS1, Q9UJA2); Glycerol-3-phosphate acyltransferase

## Genes in the diagram
GPAM

## Metabolites
CDP-DG(i-12:0/i-21:0); CDP-DG(i-13:0/a-17:0); Coenzyme A; Cytidine monophosphate; Cytidine triphosphate; Dihydroxyacetone phosphate; Glycerol 3-phosphate; Hydrogen Ion; Isododecanoyl-CoA; Isoheneicosanoyl-CoA; LysoPA(i-12:0/0:0); NAD; NADH; PA(i-12:0/i-21:0); PG(16:0/16:0); PGP(i-12:0/i-21:0); Phosphate; Pyrophosphate; Water

## Reactions among these elements
1. Dihydroxyacetone phosphate + NADH => Glycerol 3-phosphate + NAD; catalysed by Glycerol-3-phosphate dehydrogenase [NAD(+)], cytoplasmic (GPD1)
2. Isododecanoyl-CoA + Glycerol 3-phosphate => Coenzyme A + LysoPA(i-12:0/0:0); catalysed by Glycerol-3-phosphate acyltransferase (GPAM)
3. LysoPA(i-12:0/0:0) + Isoheneicosanoyl-CoA => PA(i-12:0/i-21:0) + Coenzyme A; catalysed by 1-Acyl-sn-glycerol-3-phosphate acyltransferase epsilon (AGPAT5)
4. Cytidine triphosphate + PA(i-12:0/i-21:0) => Pyrophosphate + CDP-DG(i-12:0/i-21:0); catalysed by Phosphatidate cytidylyltransferase 2 (CDS2)
5. CDP-DG(i-12:0/i-21:0) + Glycerol 3-phosphate => PGP(i-12:0/i-21:0) + Cytidine monophosphate; catalysed by CDP-diacylglycerol--glycerol-3-phosphate 3-phosphatidyltransferase, mitochondrial (PGS1)

## References
PMID 16678169, PMID 21173190, PMID 22409430, PMID 16460752, PMID 18238778, PMID 24549054, PMID 7772607, PMID 14702039, PMID 17974005